One subsystem of Path2Models BMID000000141871, a genome-scale metabolic model of Xenorhabdus bovienii (strain SS-2004): 4 reactions and 6 genes.
The model assigns no subsystems; reactions are grouped by the KEGG pathway of their KEGG reaction, so a group may be only a fragment of its pathway. Arrows are two-way because the pipeline did not curate directions.

reaction | equation | compartment | EC | gene rule | PMID
1D-myo-Inositol 3-phosphate phosphohydrolase | H2O + 1D-myo-inositol 3-phosphate(2-) ⇌ myo-inositol + phosphate | intracellular | 3.1.3.25 | XBJ1_3031 | -
dTDPglucose 4,6-hydro-lyase | H2O + dTDP-4-dehydro-6-deoxy-alpha-D-glucose ⇌ dTDP-alpha-D-glucose | intracellular | 4.2.1.46 | XBJ1_4174 or MetaCyc_GHLH_4169_MONOMER | -
dTTP:alpha-D-glucose-1-phosphate thymidylyltransferase | H(+) + diphosphate(3-) + dTDP-alpha-D-glucose ⇌ H(+) + dTTP(3-) + alpha-D-glucose 1-phosphate(2-) | intracellular | 2.7.7.24, 2.7.7.33 | XBJ1_4173 or MetaCyc_GHLH_4168_MONOMER | -
alpha-D-Glucose 1-phosphate 1,6-phosphomutase | beta-D-glucose 6-phosphate(2-) ⇌ alpha-D-glucose 1-phosphate(2-) | intracellular | 5.4.2.2, 5.4.2.5 | XBJ1_1074 | -

Subsystem: Streptomycin biosynthesis